One subsystem of Skeletal Muscle ['T1(81446)'] (ACabbia/tissueModels-distance), a genome-scale metabolic model of an organism or community that the file does not name: 3 reactions.
The model file names no subsystems; reactions are grouped by the subsystem or pathway that their identifiers have in BiGG, VMH, KEGG or MetaCyc, so a group may be only a fragment of its pathway.

1. R group to palmitate conversion
   fatty acyl-CoA ⇌ 4 H+ + palmitoyl-CoA(4-)  (mitochondrion)

2. R group artificial flux (C16:1)
   FADH2(2-) [mitochondrion] + 4 H+ [mitochondrion] + (E)-hexadec-2-enoyl-CoA(4-) [cytoplasm] → fatty acyl-CoA [cytoplasm] + FAD [mitochondrion]

3. R group to palmitate conversion
   fatty acyl-CoA ⇌ 4 H+ + palmitoyl-CoA(4-)  (cytoplasm)

Subsystem: R Group Synthesis